KBase model GCF_000300295.3: Arginine and proline metabolism
Organism: Piscirickettsia salmonis LF-89 = ATCC VR-1361
17 reactions and 12 genes.
The model file names no subsystems; reactions are grouped by the subsystem or pathway that their identifiers have in BiGG, VMH, KEGG or MetaCyc, so a group may be only a fragment of its pathway.

1. L-glutamate 5-semialdehyde dehydratase (spontaneous)
   L-Glutamate5-semialdehyde -> H2O + H+ + 1-Pyrroline-5-carboxylate  (cytosol)

2. Proline dehydrogenase, EC 1.5.99.8
   FAD + L-Proline <-> FADH2 + 1-Pyrroline-5-carboxylate  (cytosol)
   Genes: PSLF89_RS04545

3. L-Proline:NADP+ 5-oxidoreductase, EC 1.5.1.2
   NADP + L-Proline <-> NADPH + 2 H+ + 1-Pyrroline-5-carboxylate  (cytosol)
   Genes: PSLF89_RS00425

4. L-Proline:NAD+ 5-oxidoreductase, EC 1.5.1.2
   NAD + L-Proline <-> NADH + 2 H+ + 1-Pyrroline-5-carboxylate  (cytosol)
   Genes: PSLF89_RS00425

5. Spermidine acetyltransferase (N8), EC 2.3.1.57
   Acetyl-CoA + Spermidine -> CoA + H+ + N8-Acetylspermidine  (cytosol)
   Genes: PSLF89_RS03065

6. L-arginine carboxy-lyase (agmatine-forming), EC 4.1.1.19
   L-Arginine + H+ -> CO2 + Agmatine  (cytosol)
   Genes: PSLF89_RS15165

7. Agmatine iminohydrolase, EC 3.5.3.12
   H2O + Agmatine -> NH3 + N-Carbamoylputrescine  (cytosol)
   Genes: PSLF89_RS09065

8. N-Carbamoylputrescine amidohydrolase, EC 3.5.1.53
   H2O + 2 H+ + N-Carbamoylputrescine -> CO2 + NH3 + Putrescine  (cytosol)
   Genes: PSLF89_RS09070

9. succinyl-CoA:L-arginine N2-succinyltransferase, EC 2.3.1.109
   L-Arginine + Succinyl-CoA <-> CoA + H+ + N2-Succinyl-L-arginine  (cytosol)
   Genes: PSLF89_RS10785

10. N2-succinyl-L-arginine iminohydrolase (decarboxylating), EC 2.6.1.69, 3.5.3.23
   2 H2O + 2 H+ + N2-Succinyl-L-arginine <-> CO2 + 2 NH3 + N2-Succinyl-L-ornithine  (cytosol)
   Genes: PSLF89_RS10775

11. N-succinyl-L-glutamate 5-semialdehyde:NAD+ oxidoreductase, EC 1.2.1.-, 1.2.1.71
   H2O + NAD + N-Succinyl-L-glutamate 5-semialdehyde <-> NADH + 2 H+ + N-Succinyl-L-glutamate  (cytosol)
   Genes: PSLF89_RS10780

12. N-succinyl-L-glutamate amidohydrolase, EC 3.5.1.96
   H2O + N-Succinyl-L-glutamate <-> L-Glutamate + Succinate  (cytosol)
   Genes: PSLF89_RS14945

13. ATP:L-glutamate 5-phosphotransferase, EC 2.7.2.11
   ATP + L-Glutamate <-> ADP + L-Glutamyl 5-phosphate  (cytosol)
   Genes: PSLF89_RS12960

14. N2-Acetyl-L-ornithine:2-oxoglutarate aminotransferase, EC 2.6.1.11
   2-Oxoglutarate + N-Acetylornithine <-> L-Glutamate + 2-Acetamido-5-oxopentanoate  (cytosol)
   Genes: PSLF89_RS13535

15. N2-succinyl-L-ornithine:2-oxoglutarate 5-aminotransferase, EC 2.6.1.13, 2.6.1.81
   L-Glutamate + N-Succinyl-L-glutamate 5-semialdehyde -> 2-Oxoglutarate + N2-Succinyl-L-ornithine  (cytosol)

16. trans-4-Hydroxy-L-proline:(acceptor) oxidoreductase, EC 1.5.-.-
   FAD + trans-4-Hydroxy-L-proline <-> FADH2 + 3-Hydroxy-L-1-pyrroline-5-carboxylate  (cytosol)
   Genes: PSLF89_RS04545

17. L-Glutamate 5-semialdehyde:NAD+ oxidoreductase, EC 1.2.1.88, 1.5.1.12
   H2O + NAD + L-Glutamate5-semialdehyde -> NADH + L-Glutamate + 2 H+  (cytosol)
   Genes: PSLF89_RS04545

Genes: PSLF89_RS12960, PSLF89_RS03065, PSLF89_RS04545, PSLF89_RS13535, PSLF89_RS15165, PSLF89_RS10785, PSLF89_RS00425, PSLF89_RS10780, PSLF89_RS09070, PSLF89_RS14945, PSLF89_RS10775, PSLF89_RS09065